photosynthetic 3-hydroxybutanoate biosynthesis (engineered) in an organism or community that the file does not name
Subsystem of Generated by homology with MetaCyc database (JunGeng/Microbiota-D3), a genome-scale metabolic model of an organism or community that the file does not name. It holds 3 reactions and 4 genes.

reaction | equation | compartment | EC | gene rule | PMID
3PGAREARR-RXN: 2,3-bisphosphoglycerate-independent phosphoglycerate mutase;2,3-bisphosphoglycerate-dependent phosphoglycerate mutase;cofactor-independent phosphoglycerate mutase | 2-phospho-D-glycerate ⇌ 3-phospho-D-glycerate | system | 5.4.2.12 | WP_004846470.1 or WP_022003231.1 | -
2PGADEHYDRAT-RXN: enolase;phosphoglycerate enolase;phosphopyruvate hydratase | 2-phospho-D-glycerate ⇌ phosphoenolpyruvate + H2O | system | 4.2.1.11 | WP_004846107.1 | -
PEPDEPHOS-RXN: pyruvate kinase | ADP + phosphoenolpyruvate + H+ → ATP + pyruvate | system | 2.7.1.40 | WP_004846397.1 | -

Genes: WP_004846470.1, WP_022003231.1, WP_004846107.1, WP_004846397.1